Pathway: Fatty acid metabolism - Cryptococcus deneoformans JEC21
KEGG pathway cne01212
Organism: Cryptococcus deneoformans JEC21 (Eukaryotes > Fungi > Basidiomycetes > Tremellomycetes)
Genes are placed on KEGG's reference pathway by orthology. The organism may not use every step.
Class: Pathway map

Fatty acid biosynthesis, elongation (module M00083, complete in this genome):
(1) Acetyl-[acyl-carrier protein] + Malonyl-[acyl-carrier protein] => Acetoacetyl-[acp]. Acetyl-[acyl-carrier protein] + Malonyl-[acyl-carrier protein] <=> Acetoacetyl-[acp] + CO2 + Acyl-carrier protein (R04355, EC 2.3.1.86). Catalysed by fatty acid synthase subunit alpha, fungi type: CNE04360.
(2) Acetoacetyl-[acp] => (3R)-3-Hydroxybutanoyl-[acyl-carrier protein]. (3R)-3-Hydroxybutanoyl-[acyl-carrier protein] + NADP+ <=> Acetoacetyl-[acp] + NADPH + H+ (R04533, EC 2.3.1.86). Catalysed by fatty acid synthase subunit alpha, fungi type: CNE04360.
(3) (3R)-3-Hydroxybutanoyl-[acyl-carrier protein] => But-2-enoyl-[acyl-carrier protein]. (3R)-3-Hydroxybutanoyl-[acyl-carrier protein] <=> But-2-enoyl-[acyl-carrier protein] + H2O (R04428, EC 2.3.1.86). Catalysed by fatty acid synthase subunit beta, fungi type: CNE04370.
(4) But-2-enoyl-[acyl-carrier protein] => Butyryl-[acp]. Butyryl-[acp] + NADP+ <=> But-2-enoyl-[acyl-carrier protein] + NADPH + H+ (R04430, EC 2.3.1.86). Catalysed by fatty acid synthase subunit beta, fungi type: CNE04370.
(5) Butyryl-[acp] + Malonyl-[acyl-carrier protein] => 3-Oxohexanoyl-[acp]. Butyryl-[acp] + Malonyl-[acyl-carrier protein] <=> 3-Oxohexanoyl-[acp] + CO2 + Acyl-carrier protein (R04952, EC 2.3.1.86). Catalysed by fatty acid synthase subunit alpha, fungi type: CNE04360.
(6) 3-Oxohexanoyl-[acp] => (3R)-3-Hydroxyhexanoyl-[acyl-carrier protein]. (3R)-3-Hydroxyhexanoyl-[acyl-carrier protein] + NADP+ <=> 3-Oxohexanoyl-[acp] + NADPH + H+ (R04953, EC 2.3.1.86). Catalysed by fatty acid synthase subunit alpha, fungi type: CNE04360.
(7) (3R)-3-Hydroxyhexanoyl-[acyl-carrier protein] => trans-Hex-2-enoyl-[acp]. (3R)-3-Hydroxyhexanoyl-[acyl-carrier protein] <=> trans-Hex-2-enoyl-[acp] + H2O (R04954, EC 2.3.1.86). Catalysed by fatty acid synthase subunit beta, fungi type: CNE04370.
(8) trans-Hex-2-enoyl-[acp] => Hexanoyl-[acp]. Hexanoyl-[acp] + NADP+ <=> trans-Hex-2-enoyl-[acp] + NADPH + H+ (R04956, EC 2.3.1.86). Catalysed by fatty acid synthase subunit beta, fungi type: CNE04370.
(9) Hexanoyl-[acp] + Malonyl-[acyl-carrier protein] => 3-Oxooctanoyl-[acp]. Hexanoyl-[acp] + Malonyl-[acyl-carrier protein] <=> 3-Oxooctanoyl-[acp] + CO2 + Acyl-carrier protein (R04957, EC 2.3.1.86). Catalysed by fatty acid synthase subunit alpha, fungi type: CNE04360.
(10) 3-Oxooctanoyl-[acp] => (3R)-3-Hydroxyoctanoyl-[acyl-carrier protein]. (3R)-3-Hydroxyoctanoyl-[acyl-carrier protein] + NADP+ <=> 3-Oxooctanoyl-[acp] + NADPH + H+ (R04536, EC 2.3.1.86). Catalysed by fatty acid synthase subunit alpha, fungi type: CNE04360.
(11) (3R)-3-Hydroxyoctanoyl-[acyl-carrier protein] => trans-Oct-2-enoyl-[acp]. (3R)-3-Hydroxyoctanoyl-[acyl-carrier protein] <=> trans-Oct-2-enoyl-[acp] + H2O (R04537, EC 2.3.1.86). Catalysed by fatty acid synthase subunit beta, fungi type: CNE04370.
(12) trans-Oct-2-enoyl-[acp] => Octanoyl-[acp]. Octanoyl-[acp] + NADP+ <=> trans-Oct-2-enoyl-[acp] + NADPH + H+ (R04959, EC 2.3.1.86). Catalysed by fatty acid synthase subunit beta, fungi type: CNE04370.
(13) Octanoyl-[acp] + Malonyl-[acyl-carrier protein] => 3-Oxodecanoyl-[acp]. Octanoyl-[acp] + Malonyl-[acyl-carrier protein] <=> 3-Oxodecanoyl-[acp] + CO2 + Acyl-carrier protein (R04960, EC 2.3.1.86). Catalysed by fatty acid synthase subunit alpha, fungi type: CNE04360.
(14) 3-Oxodecanoyl-[acp] => (3R)-3-Hydroxydecanoyl-[acyl-carrier protein]. (3R)-3-Hydroxydecanoyl-[acyl-carrier protein] + NADP+ <=> 3-Oxodecanoyl-[acp] + NADPH (R04534, EC 2.3.1.86). Catalysed by fatty acid synthase subunit alpha, fungi type: CNE04360.
(15) (3R)-3-Hydroxydecanoyl-[acyl-carrier protein] => trans-Dec-2-enoyl-[acp]. (3R)-3-Hydroxydecanoyl-[acyl-carrier protein] <=> trans-Dec-2-enoyl-[acp] + H2O (R04535, EC 2.3.1.86). Catalysed by fatty acid synthase subunit beta, fungi type: CNE04370.
(16) trans-Dec-2-enoyl-[acp] => Decanoyl-[acp]. Decanoyl-[acp] + NADP+ <=> trans-Dec-2-enoyl-[acp] + NADPH + H+ (R04962, EC 2.3.1.86). Catalysed by fatty acid synthase subunit beta, fungi type: CNE04370.
(17) Decanoyl-[acp] + Malonyl-[acyl-carrier protein] => 3-Oxododecanoyl-[acp]. Decanoyl-[acp] + Malonyl-[acyl-carrier protein] <=> 3-Oxododecanoyl-[acp] + CO2 + Acyl-carrier protein (R04963, EC 2.3.1.86). Catalysed by fatty acid synthase subunit alpha, fungi type: CNE04360.
(18) 3-Oxododecanoyl-[acp] => (3R)-3-Hydroxydodecanoyl-[acyl-carrier protein]. (3R)-3-Hydroxydodecanoyl-[acyl-carrier protein] + NADP+ <=> 3-Oxododecanoyl-[acp] + NADPH + H+ (R04964, EC 2.3.1.86). Catalysed by fatty acid synthase subunit alpha, fungi type: CNE04360.
(19) (3R)-3-Hydroxydodecanoyl-[acyl-carrier protein] => trans-Dodec-2-enoyl-[acp]. (3R)-3-Hydroxydodecanoyl-[acyl-carrier protein] <=> trans-Dodec-2-enoyl-[acp] + H2O (R04965, EC 2.3.1.86). Catalysed by fatty acid synthase subunit beta, fungi type: CNE04370.
(20) trans-Dodec-2-enoyl-[acp] => Dodecanoyl-[acyl-carrier protein]. Dodecanoyl-[acyl-carrier protein] + NADP+ <=> trans-Dodec-2-enoyl-[acp] + NADPH + H+ (R04725, EC 2.3.1.86). Catalysed by fatty acid synthase subunit beta, fungi type: CNE04370.
(21) Dodecanoyl-[acyl-carrier protein] + Malonyl-[acyl-carrier protein] => 3-Oxotetradecanoyl-[acp]. Dodecanoyl-[acyl-carrier protein] + Malonyl-[acyl-carrier protein] <=> 3-Oxotetradecanoyl-[acp] + CO2 + Acyl-carrier protein (R04726, EC 2.3.1.86). Catalysed by fatty acid synthase subunit alpha, fungi type: CNE04360.
(22) 3-Oxotetradecanoyl-[acp] => (3R)-3-Hydroxytetradecanoyl-[acyl-carrier protein]. (3R)-3-Hydroxytetradecanoyl-[acyl-carrier protein] + NADP+ <=> 3-Oxotetradecanoyl-[acp] + NADPH + H+ (R04566, EC 2.3.1.86). Catalysed by fatty acid synthase subunit alpha, fungi type: CNE04360.
(23) (3R)-3-Hydroxytetradecanoyl-[acyl-carrier protein] => trans-Tetradec-2-enoyl-[acp]. (3R)-3-Hydroxytetradecanoyl-[acyl-carrier protein] <=> trans-Tetradec-2-enoyl-[acp] + H2O (R04568, EC 2.3.1.86). Catalysed by fatty acid synthase subunit beta, fungi type: CNE04370.
(24) trans-Tetradec-2-enoyl-[acp] => Tetradecanoyl-[acp]. Tetradecanoyl-[acp] + NADP+ <=> trans-Tetradec-2-enoyl-[acp] + NADPH + H+ (R04967, EC 2.3.1.86). Catalysed by fatty acid synthase subunit beta, fungi type: CNE04370.
(25) Tetradecanoyl-[acp] + Malonyl-[acyl-carrier protein] => 3-Oxohexadecanoyl-[acp]. Tetradecanoyl-[acp] + Malonyl-[acyl-carrier protein] <=> 3-Oxohexadecanoyl-[acp] + CO2 + Acyl-carrier protein (R04968, EC 2.3.1.86). Catalysed by fatty acid synthase subunit alpha, fungi type: CNE04360.
(26) 3-Oxohexadecanoyl-[acp] => (3R)-3-Hydroxypalmitoyl-[acyl-carrier protein]. (3R)-3-Hydroxypalmitoyl-[acyl-carrier protein] + NADP+ <=> 3-Oxohexadecanoyl-[acp] + NADPH + H+ (R04543, EC 2.3.1.86). Catalysed by fatty acid synthase subunit alpha, fungi type: CNE04360.
(27) (3R)-3-Hydroxypalmitoyl-[acyl-carrier protein] => trans-Hexadec-2-enoyl-[acp]. (3R)-3-Hydroxypalmitoyl-[acyl-carrier protein] <=> trans-Hexadec-2-enoyl-[acp] + H2O (R04544, EC 2.3.1.86). Catalysed by fatty acid synthase subunit beta, fungi type: CNE04370.
(28) trans-Hexadec-2-enoyl-[acp] => Hexadecanoyl-[acp]. Hexadecanoyl-[acp] + NADP+ <=> trans-Hexadec-2-enoyl-[acp] + NADPH + H+ (R04970, EC 2.3.1.86). Catalysed by fatty acid synthase subunit beta, fungi type: CNE04370.

beta-Oxidation (module M00087, complete in this genome):
(1) Palmitoyl-CoA => trans-Hexadec-2-enoyl-CoA. Palmitoyl-CoA + FAD <=> trans-Hexadec-2-enoyl-CoA + FADH2 (R01279, EC 1.3.3.6, 1.3.8.7). Catalysed by acyl-CoA oxidase: CNG00320; acyl-CoA dehydrogenase: CNJ01190, CNK00550.
(2) trans-Hexadec-2-enoyl-CoA <=> (S)-3-Hydroxyhexadecanoyl-CoA. (S)-3-Hydroxyhexadecanoyl-CoA <=> trans-Hexadec-2-enoyl-CoA + H2O (R04738, EC 4.2.1.17). Catalysed by enoyl-CoA hydratase: CNI00240.
(3) (S)-3-Hydroxyhexadecanoyl-CoA <=> 3-Oxopalmitoyl-CoA. (S)-3-Hydroxyhexadecanoyl-CoA + NAD+ <=> 3-Oxopalmitoyl-CoA + NADH + H+ (R04737, EC 1.1.1.35). Catalysed by 3-hydroxyacyl-CoA dehydrogenase: CNC03600, CNH00460, CNI02410.
(4) 3-Oxopalmitoyl-CoA <=> Tetradecanoyl-CoA + Acetyl-CoA. Tetradecanoyl-CoA + Acetyl-CoA <=> CoA + 3-Oxopalmitoyl-CoA (R03991, EC 2.3.1.16). Catalysed by acetyl-CoA acyltransferase 2: CNA05060; acetyl-CoA acyltransferase 1: CNA04700.
(5) Tetradecanoyl-CoA => trans-Tetradec-2-enoyl-CoA. Tetradecanoyl-CoA + FAD <=> trans-Tetradec-2-enoyl-CoA + FADH2 (R03990, EC 1.3.3.6, 1.3.8.7). Catalysed by acyl-CoA oxidase: CNG00320; acyl-CoA dehydrogenase: CNJ01190, CNK00550.
(6) trans-Tetradec-2-enoyl-CoA <=> (S)-3-Hydroxytetradecanoyl-CoA. (S)-3-Hydroxytetradecanoyl-CoA <=> trans-Tetradec-2-enoyl-CoA + H2O (R04740, EC 4.2.1.17). Catalysed by enoyl-CoA hydratase: CNI00240.
(7) (S)-3-Hydroxytetradecanoyl-CoA <=> 3-Oxotetradecanoyl-CoA. (S)-3-Hydroxytetradecanoyl-CoA + NAD+ <=> 3-Oxotetradecanoyl-CoA + NADH (R04739, EC 1.1.1.35). Catalysed by 3-hydroxyacyl-CoA dehydrogenase: CNC03600, CNH00460, CNI02410.
(8) 3-Oxotetradecanoyl-CoA <=> Lauroyl-CoA + Acetyl-CoA. Lauroyl-CoA + Acetyl-CoA <=> CoA + 3-Oxotetradecanoyl-CoA (R03858, EC 2.3.1.16). Catalysed by acetyl-CoA acyltransferase 2: CNA05060; acetyl-CoA acyltransferase 1: CNA04700.
(9) Lauroyl-CoA => 2-trans-Dodecenoyl-CoA. Lauroyl-CoA + FAD <=> 2-trans-Dodecenoyl-CoA + FADH2 (R03857, EC 1.3.3.6, 1.3.8.7). Catalysed by acyl-CoA oxidase: CNG00320; acyl-CoA dehydrogenase: CNJ01190, CNK00550.
(10) 2-trans-Dodecenoyl-CoA <=> (S)-3-Hydroxydodecanoyl-CoA. (S)-3-Hydroxydodecanoyl-CoA <=> 2-trans-Dodecenoyl-CoA + H2O (R04170, EC 4.2.1.17). Catalysed by enoyl-CoA hydratase: CNI00240.
(11) (S)-3-Hydroxydodecanoyl-CoA <=> 3-Oxododecanoyl-CoA. (S)-3-Hydroxydodecanoyl-CoA + NAD+ <=> 3-Oxododecanoyl-CoA + NADH + H+ (R04741, EC 1.1.1.35). Catalysed by 3-hydroxyacyl-CoA dehydrogenase: CNC03600, CNH00460, CNI02410.
(12) 3-Oxododecanoyl-CoA <=> Decanoyl-CoA + Acetyl-CoA. Decanoyl-CoA + Acetyl-CoA <=> CoA + 3-Oxododecanoyl-CoA (R04742, EC 2.3.1.16). Catalysed by acetyl-CoA acyltransferase 2: CNA05060; acetyl-CoA acyltransferase 1: CNA04700.
(13) Decanoyl-CoA => trans-Dec-2-enoyl-CoA. Decanoyl-CoA + FAD <=> trans-Dec-2-enoyl-CoA + FADH2 (R04754, EC 1.3.3.6, 1.3.8.7). Catalysed by acyl-CoA oxidase: CNG00320; acyl-CoA dehydrogenase: CNJ01190, CNK00550.
(14) trans-Dec-2-enoyl-CoA <=> (S)-Hydroxydecanoyl-CoA. (S)-Hydroxydecanoyl-CoA <=> trans-Dec-2-enoyl-CoA + H2O (R04744, EC 4.2.1.17). Catalysed by enoyl-CoA hydratase: CNI00240.
(15) (S)-Hydroxydecanoyl-CoA <=> 3-Oxodecanoyl-CoA. (S)-Hydroxydecanoyl-CoA + NAD+ <=> 3-Oxodecanoyl-CoA + NADH + H+ (R04743, EC 1.1.1.35). Catalysed by 3-hydroxyacyl-CoA dehydrogenase: CNC03600, CNH00460, CNI02410.
(16) 3-Oxodecanoyl-CoA <=> Octanoyl-CoA + Acetyl-CoA. Octanoyl-CoA + Acetyl-CoA <=> CoA + 3-Oxodecanoyl-CoA (R03778, EC 2.3.1.16). Catalysed by acetyl-CoA acyltransferase 2: CNA05060; acetyl-CoA acyltransferase 1: CNA04700.
(17) Octanoyl-CoA => trans-Oct-2-enoyl-CoA. Octanoyl-CoA + FAD <=> trans-Oct-2-enoyl-CoA + FADH2 (R03777, EC 1.3.3.6, 1.3.8.7). Catalysed by acyl-CoA oxidase: CNG00320; acyl-CoA dehydrogenase: CNJ01190, CNK00550.
(18) trans-Oct-2-enoyl-CoA <=> (S)-3-Hydroxyoctanoyl-CoA. (S)-3-Hydroxyoctanoyl-CoA <=> trans-Oct-2-enoyl-CoA + H2O (R04746, EC 4.2.1.17). Catalysed by enoyl-CoA hydratase: CNI00240.
(19) (S)-3-Hydroxyoctanoyl-CoA <=> 3-Oxooctanoyl-CoA. (S)-3-Hydroxyoctanoyl-CoA + NAD+ <=> 3-Oxooctanoyl-CoA + NADH + H+ (R04745, EC 1.1.1.35). Catalysed by 3-hydroxyacyl-CoA dehydrogenase: CNC03600, CNH00460, CNI02410.
(20) 3-Oxooctanoyl-CoA <=> Hexanoyl-CoA + Acetyl-CoA. Hexanoyl-CoA + Acetyl-CoA <=> CoA + 3-Oxooctanoyl-CoA (R04747, EC 2.3.1.16). Catalysed by acetyl-CoA acyltransferase 2: CNA05060; acetyl-CoA acyltransferase 1: CNA04700.
(21) Hexanoyl-CoA => trans-Hex-2-enoyl-CoA. Hexanoyl-CoA + FAD <=> trans-Hex-2-enoyl-CoA + FADH2 (R04751, EC 1.3.3.6, 1.3.8.5, 1.3.8.7). Catalysed by acyl-CoA oxidase: CNG00320; acyl-CoA dehydrogenase: CNJ01190, CNK00550; short-chain 2-methylacyl-CoA dehydrogenase: CNN01550.
(22) trans-Hex-2-enoyl-CoA <=> (S)-Hydroxyhexanoyl-CoA. (S)-Hydroxyhexanoyl-CoA <=> trans-Hex-2-enoyl-CoA + H2O (R04749, EC 4.2.1.17). Catalysed by enoyl-CoA hydratase: CNI00240.
(23) (S)-Hydroxyhexanoyl-CoA <=> 3-Oxohexanoyl-CoA. (S)-Hydroxyhexanoyl-CoA + NAD+ <=> 3-Oxohexanoyl-CoA + NADH + H+ (R04748, EC 1.1.1.35). Catalysed by 3-hydroxyacyl-CoA dehydrogenase: CNC03600, CNH00460, CNI02410.
(24) 3-Oxohexanoyl-CoA <=> Butanoyl-CoA + Acetyl-CoA. Acetyl-CoA + Butanoyl-CoA <=> CoA + 3-Oxohexanoyl-CoA (R01177, EC 2.3.1.16, 2.3.1.9). Catalysed by acetyl-CoA C-acetyltransferase: CNC05280; acetyl-CoA acyltransferase 2: CNA05060; acetyl-CoA acyltransferase 1: CNA04700.
(25) Butanoyl-CoA <=> Crotonoyl-CoA. Butanoyl-CoA + FAD <=> FADH2 + Crotonoyl-CoA (R01175, EC 1.3.3.6, 1.3.8.7). Catalysed by acyl-CoA oxidase: CNG00320; acyl-CoA dehydrogenase: CNJ01190, CNK00550; short-chain 2-methylacyl-CoA dehydrogenase: CNN01550.
(26) Crotonoyl-CoA <=> (S)-3-Hydroxybutanoyl-CoA. (S)-3-Hydroxybutanoyl-CoA <=> Crotonoyl-CoA + H2O (R03026, EC 4.2.1.17). Catalysed by enoyl-CoA hydratase: CNI00240.
(27) (S)-3-Hydroxybutanoyl-CoA <=> Acetoacetyl-CoA. (S)-3-Hydroxybutanoyl-CoA + NAD+ <=> Acetoacetyl-CoA + NADH + H+ (R01975, EC 1.1.1.35). Catalysed by 3-hydroxyacyl-CoA dehydrogenase: CNC03600, CNH00460, CNI02410.
(28) Acetoacetyl-CoA <=> Acetyl-CoA. 2 Acetyl-CoA <=> CoA + Acetoacetyl-CoA (R00238, EC 2.3.1.16, 2.3.1.9). Catalysed by acetyl-CoA C-acetyltransferase: CNC05280; acetyl-CoA acyltransferase 2: CNA05060; acetyl-CoA acyltransferase 1: CNA04700.

Fatty acid biosynthesis, initiation (module M00082, complete in this genome):
(1) Acetyl-CoA => Malonyl-CoA. ATP + Acetyl-CoA + HCO3- <=> ADP + Orthophosphate + Malonyl-CoA (R00742, EC 6.4.1.2). Catalysed by acetyl-CoA carboxylase / biotin carboxylase 1: CNF02180.
(2) Malonyl-CoA => Malonyl-[acyl-carrier protein]. Malonyl-CoA + Acyl-carrier protein <=> CoA + Malonyl-[acyl-carrier protein] (R01626, EC 2.3.1.86). Catalysed by fatty acid synthase subunit beta, fungi type: CNE04370.
(3) From the substrate of step 1: Acetyl-CoA => Acetyl-[acyl-carrier protein]. Acetyl-CoA + Acyl-carrier protein <=> CoA + Acetyl-[acyl-carrier protein] (R01624, EC 2.3.1.86). Catalysed by fatty acid synthase subunit beta, fungi type: CNE04370.
(4) Acetyl-[acyl-carrier protein] + Malonyl-[acyl-carrier protein] => Acetoacetyl-[acp]. Reaction R04355 (CNE04360), as in step 1 of module M00083.

beta-Oxidation, peroxisome, VLCFA (module M00861, partly present):
(1) (6Z,9Z,12Z,15Z,18Z,21Z)-Tetracosahexaenoyl-CoA => (2E,6Z,9Z,12Z,15Z,18Z,21Z)-Tetracosaheptaenoyl-CoA. (6Z,9Z,12Z,15Z,18Z,21Z)-Tetracosahexaenoyl-CoA + Oxygen <=> (2E,6Z,9Z,12Z,15Z,18Z,21Z)-Tetracosaheptaenoyl-CoA + Hydrogen peroxide (R07934, EC 1.3.3.6). Catalysed by acyl-CoA oxidase: CNG00320.
(2) (2E,6Z,9Z,12Z,15Z,18Z,21Z)-Tetracosaheptaenoyl-CoA => (3R,6Z,9Z,12Z,15Z,18Z,21Z)-3-Hydroxytetracosahexaenoyl-CoA. Reaction R07935. No gene is listed for this step.
(3) (3R,6Z,9Z,12Z,15Z,18Z,21Z)-3-Hydroxytetracosahexaenoyl-CoA => (6Z,9Z,12Z,15Z,18Z,21Z)-3-Oxotetracosahexaenoyl-CoA. Reaction R07936. No gene is listed for this step.
(4) (6Z,9Z,12Z,15Z,18Z,21Z)-3-Oxotetracosahexaenoyl-CoA => (4Z,7Z,10Z,13Z,16Z,19Z)-Docosahexaenoyl-CoA. (4Z,7Z,10Z,13Z,16Z,19Z)-Docosahexaenoyl-CoA + Acetyl-CoA <=> CoA + (6Z,9Z,12Z,15Z,18Z,21Z)-3-Oxotetracosahexaenoyl-CoA (R07937, EC 2.3.1.16). Catalysed by acetyl-CoA acyltransferase 1: CNA04700.
(5) New starting compound: (6Z,9Z,12Z,15Z,18Z)-Tetracosapentaenoyl-CoA => (2E,6Z,9Z,12Z,15Z,18Z)-Tetracosahexaenoyl-CoA. (6Z,9Z,12Z,15Z,18Z)-Tetracosapentaenoyl-CoA + Oxygen <=> (2E,6Z,9Z,12Z,15Z,18Z)-Tetracosahexaenoyl-CoA + Hydrogen peroxide (R07950, EC 1.3.3.6). Catalysed by acyl-CoA oxidase: CNG00320.
(6) (2E,6Z,9Z,12Z,15Z,18Z)-Tetracosahexaenoyl-CoA => (3R,6Z,9Z,12Z,15Z,18Z)-3-Hydroxytetracosapentaenoyl-CoA. Reaction R07951. No gene is listed for this step.
(7) (3R,6Z,9Z,12Z,15Z,18Z)-3-Hydroxytetracosapentaenoyl-CoA => (6Z,9Z,12Z,15Z,18Z)-3-Oxotetracosapentaenoyl-CoA. Reaction R07952. No gene is listed for this step.
(8) (6Z,9Z,12Z,15Z,18Z)-3-Oxotetracosapentaenoyl-CoA => (4Z,7Z,10Z,13Z,16Z)-Docosapentaenoyl-CoA. (4Z,7Z,10Z,13Z,16Z)-Docosapentaenoyl-CoA + Acetyl-CoA <=> CoA + (6Z,9Z,12Z,15Z,18Z)-3-Oxotetracosapentaenoyl-CoA (R07953, EC 2.3.1.16). Catalysed by acetyl-CoA acyltransferase 1: CNA04700.

Further reactions:
Hexadecanoic acid => Palmitoyl-CoA. ATP + Hexadecanoic acid + CoA <=> AMP + Palmitoyl-CoA + Diphosphate (R01280, EC 6.2.1.3). Catalysed by long-chain-fatty-acid---CoA ligase: CNC00660, CNI00710.
Hexadecanoyl-[acp] => Palmitoyl-CoA. Hexadecanoyl-[acp] + CoA <=> Palmitoyl-CoA + Acyl-carrier protein (R10700, EC 2.3.1.86). Catalysed by fatty acid synthase subunit beta, fungi type: CNE04370.
Palmitoyl-CoA => Hexadecanoic acid. Palmitoyl-CoA + H2O <=> CoA + Hexadecanoic acid (R01274, EC 3.1.2.22). Catalysed by palmitoyl-protein thioesterase: CNA00890.
3-Oxostearoyl-CoA => 3-Hydroxyoctadecanoyl-CoA. 3-Oxostearoyl-CoA + NADPH + H+ <=> 3-Hydroxyoctadecanoyl-CoA + NADP+ (R07759, EC 1.1.1.330). Catalysed by 17beta-estradiol 17-dehydrogenase / very-long-chain 3-oxoacyl-CoA reductase: CNI00690.
3-Hydroxyoctadecanoyl-CoA => (2E)-Octadecenoyl-CoA. 3-Hydroxyoctadecanoyl-CoA <=> (2E)-Octadecenoyl-CoA + H2O (R07760, EC 4.2.1.134). Catalysed by very-long-chain (3R)-3-hydroxyacyl-CoA dehydratase: CNE00730.
(2E)-Octadecenoyl-CoA => Stearoyl-CoA. (2E)-Octadecenoyl-CoA + NADPH + H+ <=> Stearoyl-CoA + NADP+ (R07761, EC 1.3.1.93). Catalysed by very-long-chain enoyl-CoA reductase: CNE01780.
Links Stearoyl-CoA and Oleoyl-CoA. Stearoyl-CoA + 2 Ferrocytochrome b5 + Oxygen + 2 H+ <=> Oleoyl-CoA + 2 Ferricytochrome b5 + 2 H2O (R02222, EC 1.14.19.1). Catalysed by stearoyl-CoA desaturase (Delta-9 desaturase): CNJ01180.
Links Oleoyl-CoA and Linoleoyl-CoA. Oleoyl-CoA + 2 Ferrocytochrome b5 + Oxygen + 2 H+ <=> Linoleoyl-CoA + 2 Ferricytochrome b5 + 2 H2O (R11043, EC 1.14.19.6). Catalysed by omega-6 fatty acid desaturase / acyl-lipid omega-6 desaturase (Delta-12 desaturase): CND02750.
Malonate => Malonyl-CoA. ATP + Malonate + CoA <=> AMP + Diphosphate + Malonyl-CoA (R12300, EC 6.2.1.76, 6.2.1.-). Catalysed by malonyl-CoA/methylmalonyl-CoA synthetase: CNC03230.

Modules complete in this genome:
beta-Oxidation, acyl-CoA synthesis (M00086)
Fatty acid biosynthesis, initiation (M00082)
Fatty acid biosynthesis, elongation (M00083)
beta-Oxidation (M00087)
